De Novo Triacylglycerol Biosynthesis TG(19:0/22:0/a-17:0) (SMP0108953, PW109996)

Organism: Bos taurus
Category: Metabolic

Reactions
1. NADH + Dihydroxyacetone phosphate + Hydrogen Ion => NAD + Glycerol 3-phosphate; catalysed by Glycerol-3-phosphate dehydrogenase [NAD(+)], cytoplasmic (GPD1)
2. Nonadecanoyl-CoA + Glycerol 3-phosphate => Coenzyme A + LPA(19:0/0:0); catalysed by Dihydroxyacetone phosphate acyltransferase (GNPAT)
3. Transport: LPA(19:0/0:0) [Mitochondrial Outer Membrane] => LPA(19:0/0:0) [Endoplasmic Reticulum Membrane]
4. Docosanoyl-CoA + LPA(19:0/0:0) => Coenzyme A + PA(19:0/22:0); catalysed by 1-acyl-sn-glycerol-3-phosphate acyltransferase alpha (AGPAT1)
5. PA(19:0/22:0) + Water => Phosphate + DG(19:0/22:0/0:0); catalysed by Lipin 1 (LPIN1)
6. Anteisoheptadecanoyl-CoA + DG(19:0/22:0/0:0) => Coenzyme A + TG(19:0/22:0/a-17:0); catalysed by Diacylglycerol O-acyltransferase 1 (DGAT1)

Linked pathways
Glycolysis via Dihydroxyacetone phosphate

Proteins
Glycerol-3-phosphate dehydrogenase [NAD(+)], cytoplasmic (GPD1, Q5EA88); Dihydroxyacetone phosphate acyltransferase (GNPAT, A4IF87); Lipin 1 (LPIN1, E1BPE8); Diacylglycerol O-acyltransferase 1 (DGAT1, Q8MK44); 1-acyl-sn-glycerol-3-phosphate acyltransferase alpha (AGPAT1, Q95JH2)

Metabolites
Anteisoheptadecanoyl-CoA; Coenzyme A; DG(19:0/22:0/0:0); Dihydroxyacetone phosphate; Docosanoyl-CoA; Glycerol 3-phosphate; Hydrogen Ion; LPA(19:0/0:0); NAD; NADH; Nonadecanoyl-CoA; PA(19:0/22:0); Phosphate; TG(19:0/22:0/a-17:0); Water

Summary
A triglyceride (TG, triacylglycerol, TAG, or triacylglyceride) is an ester derived from glycerol and three fatty acids. Triglycerides are the main constituents of body fat in humans and other animals, as well as vegetable fat. They are also present in the blood to enable the bidirectional transference of adipose fat and blood glucose from the liver, and are a major component of human skin oils (Wikipedia). De novo biosynthesis of triglycerides is also known as the phosphatidic acid pathway, and it is mainly associated with the liver and adipose tissue. All membrane-localized enzymes are coloured dark green in the image. First, dihydroxyacetone phosphate (or glycerone phosphate) from glycolysis is used by the cytosolic enzyme glycerol-3-phosphate dehydrogenase [NAD(+)] to synthesize sn-glycerol 3-phosphate. Second, the mitochondrial outer membrane enzyme glycerol-3-phosphate acyltransferase esterifies an acyl-group to the sn-1 position of sn-glycerol 3-phosphate to form 1-acyl-sn-glycerol 3-phosphate (lysophosphatidic acid or LPA). The next three steps are localized to the endoplasmic reticulum membrane. The enzyme 1-acyl-sn-glycerol-3-phosphate acyltransferase converts LPA into phosphatidic acid (1,2-diacyl-sn-glycerol 3-phosphate) by esterifying an acyl-group to the sn-2 position of the glycerol backbone. Next, magnesium-dependent phosphatidate phosphatase catalyzes the conversion of phosphatidic acid into diacylglycerol. Last, the enzyme diacylglycerol O-acyltransferase synthesizes triacylglycerol from diacylglycerol and a fatty acyl-CoA.